MegaModel for ASV01255;seqs=8684;samples=88 from 1 members (ModelSEED/MicrobiomeNotebooks): Threonine and Lysine Metabolism
Organism: an organism or community that the file does not name
6 reactions and 6 genes.
The model file names no subsystems; reactions are grouped by the subsystem or pathway that their identifiers have in BiGG, VMH, KEGG or MetaCyc, so a group may be only a fragment of its pathway.

1. diaminopimelate epimerase, EC 5.1.1.7
   LL-2,6-Diaminoheptanedioate ⇌ meso-2,6-Diaminoheptanedioate  (cytosol)
   Genes: NSB1T_RS16625

2. diaminopimelate decarboxylase, EC 4.1.1.20
   meso-2,6-Diaminoheptanedioate + H+ → L-lysine + CO2  (cytosol)
   Genes: NSB1T_RS19490

3. Lysine 2,3-aminomutase (EC 5.4.3.2)
   L-lysine ⇌ (3S)-3,6-Diaminohexanoate  (cytosol)
   Genes: NSB1T_RS24965

4. homoserine dehydrogenase (NADPH), EC 1.1.1.3
   L-homoserine + NADP+ ⇌ L-Aspartate 4-semialdehyde + H+ + NADPH  (cytosol)
   Genes: NSB1T_RS18810

5. aspartate-semialdehyde dehydrogenase, EC 1.2.1.11
   L-Aspartate 4-semialdehyde + NADP+ + phosphate ⇌ 4-Phospho-L-aspartate + H+ + NADPH  (cytosol)
   Genes: NSB1T_RS18415

6. Threonine Synthase, EC 4.2.3.1
   O-phosphonato-L-homoserine(2-) + H2O → phosphate + L-threonine  (cytosol)
   Genes: NSB1T_RS18800